Cardiolipin Biosynthesis CL(i-15:0/18:0/i-18:0/i-19:0) (SMP0698659)

Organism: Rattus norvegicus
Category: Metabolite Pathway / Metabolic
Propagated by homology from SMP0240446

Summary
Cardiolipin (CL) is an important component of the inner mitochondrial membrane where it constitutes about 20% of the total lipid composition. It is essential for the optimal function of numerous enzymes that are involved in mitochondrial energy metabolism (Wikipedia). Cardiolipin biosynthesis occurs mainly in the mitochondria, but there also exists an alternative synthesis route for CDP-diacylglycerol that takes place in the endoplasmic reticulum. This second route may supplement this pathway. All membrane-localized enzymes are coloured dark green in the image. First, dihydroxyacetone phosphate (or glycerone phosphate) from glycolysis is used by the cytosolic enzyme glycerol-3-phosphate dehydrogenase [NAD(+)] to synthesize sn-glycerol 3-phosphate. Second, the mitochondrial outer membrane enzyme glycerol-3-phosphate acyltransferase esterifies an acyl-group to the sn-1 position of sn-glycerol 3-phosphate to form 1-acyl-sn-glycerol 3-phosphate (lysophosphatidic acid or LPA). Third, the enzyme 1-acyl-sn-glycerol-3-phosphate acyltransferase converts LPA into phosphatidic acid (PA or 1,2-diacyl-sn-glycerol 3-phosphate) by esterifying an acyl-group to the sn-2 position of the glycerol backbone. PA is then transferred to the inner mitochondrial membrane to continue cardiolipin synthesis. Fourth, magnesium-dependent phosphatidate cytidylyltransferase catalyzes the conversion of PA into CDP-diacylglycerol. Fifth, CDP-diacylglycerol--glycerol-3-phosphate 3-phosphatidyltransferase synthesizes phosphatidylglycerophosphate (PGP). Sixth, phosphatidylglycerophosphatase and protein-tyrosine phosphatase dephosphorylates PGP to form phosphatidylglycerol (PG). Last, cardiolipin synthase catalyzes the synthesis of cardiolipin by transferring a phosphatidyl group from a second CDP-diacylglycerol to PG. It requires a divalent metal cation cofactor.

References
PMID 15057822, PMID 22673903, PMID 15489334, PMID 15632090